Cardiolipin Biosynthesis CL(i-13:0/i-13:0/i-13:0/i-22:0) (SMP0057348, PW058269)

Organism: Homo sapiens
Category: Disease

Description
Cardiolipin (CL) is an important component of the inner mitochondrial membrane where it constitutes about 20% of the total lipid composition. It is essential for the optimal function of numerous enzymes that are involved in mitochondrial energy metabolism. (Wikipedia) Cardiolipin biosynthesis occurs mainly in the mitochondria, but there also exists an alternative synthesis route for CDP-diacylglycerol that takes place in the endoplasmic reticulum. This second route may supplement this pathway. All membrane-localized enzymes are coloured dark green in the image. First, dihydroxyacetone phosphate (or glycerone phosphate) from glycolysis is used by the cytosolic enzyme glycerol-3-phosphate dehydrogenase [NAD(+)] to synthesize sn-glycerol 3-phosphate. Second, the mitochondrial outer membrane enzyme glycerol-3-phosphate acyltransferase esterifies an acyl-group to the sn-1 position of sn-glycerol 3-phosphate to form 1-acyl-sn-glycerol 3-phosphate (lysophosphatidic acid or LPA). Third, the enzyme 1-acyl-sn-glycerol-3-phosphate acyltransferase converts LPA into phosphatidic acid (PA or 1,2-diacyl-sn-glycerol 3-phosphate) by esterifying an acyl-group to the sn-2 position of the glycerol backbone. PA is then transferred to the inner mitochondrial membrane to continue cardiolipin synthesis. Fourth, magnesium-dependent phosphatidate cytidylyltransferase catalyzes the conversion of PA into CDP-diacylglycerol. Fifth, CDP-diacylglycerol--glycerol-3-phosphate 3-phosphatidyltransferase synthesizes phosphatidylglycerophosphate (PGP). Sixth, phosphatidylglycerophosphatase and protein-tyrosine phosphatase dephosphorylates PGP to form phosphatidylglycerol (PG). Last, cardiolipin synthase catalyzes the synthesis of cardiolipin by transferring a phosphatidyl group from a second CDP-diacylglycerol to PG. It requires a divalent metal cation cofactor. Newly synthesized cardiolipins undergo remodeling, a process carried out by the enzyme tafazzin. A mutated tafazzin gene disrupts this post-synthetic remodeling and causes Barth syndrome (BTHS), an X-linked human disease (PMID: 16973164). BTHS patients seem to lack acyl specificity and consequently, many potential cardiolipin species can exist (PMID: 16226238).

Proteins
Phosphatidate cytidylyltransferase 2 (CDS2, O95674); Cardiolipin synthase (CRLS1, Q9UJA2); CDP-diacylglycerol--glycerol-3-phosphate 3-phosphatidyltransferase, mitochondrial (PGS1, Q32NB8); Glycerol-3-phosphate acyltransferase 1, mitochondrial (GPAM, Q9HCL2); Glycerol-3-phosphate dehydrogenase [NAD(+)], cytoplasmic (GPD1, P21695); Phosphatidylglycerophosphatase and protein-tyrosine phosphatase 1 (PTPMT1, Q8WUK0); 1-acyl-sn-glycerol-3-phosphate acyltransferase epsilon (AGPAT5, Q9NUQ2)

Metabolites
CDP-DG(i-13:0/i-13:0); CDP-DG(i-13:0/i-22:0); CL(i-13:0/i-13:0/i-13:0/i-22:0); Coenzyme A; Cytidine monophosphate; Cytidine triphosphate; Dihydroxyacetone phosphate; Glycerol 3-phosphate; Hydrogen Ion; Isotridecanoyl-CoA; LPA(i-13:0/0:0); NAD; NADH; PA(i-13:0/i-13:0); PG(i-13:0/i-13:0); PGP(i-13:0/i-13:0); Phosphate; Pyrophosphate; Water

Reactions
1. NADH + Dihydroxyacetone phosphate + Hydrogen Ion => NAD + Glycerol 3-phosphate; catalysed by Glycerol-3-phosphate dehydrogenase [NAD(+)], cytoplasmic (GPD1)
2. Isotridecanoyl-CoA + Glycerol 3-phosphate => Coenzyme A + LPA(i-13:0/0:0); catalysed by Glycerol-3-phosphate acyltransferase 1, mitochondrial (GPAM)
3. LPA(i-13:0/0:0) + Isotridecanoyl-CoA => Coenzyme A + PA(i-13:0/i-13:0); catalysed by 1-acyl-sn-glycerol-3-phosphate acyltransferase epsilon (AGPAT5)
4. Cytidine triphosphate + PA(i-13:0/i-13:0) => CDP-DG(i-13:0/i-13:0) + Pyrophosphate; catalysed by Phosphatidate cytidylyltransferase 2 (CDS2); EC 2.7.7.41
5. CDP-DG(i-13:0/i-13:0) + Glycerol 3-phosphate => Cytidine monophosphate + PGP(i-13:0/i-13:0); catalysed by CDP-diacylglycerol--glycerol-3-phosphate 3-phosphatidyltransferase, mitochondrial (PGS1); EC 2.7.8.5
6. Water + PGP(i-13:0/i-13:0) => Phosphate + PG(i-13:0/i-13:0); catalysed by Phosphatidylglycerophosphatase and protein-tyrosine phosphatase 1 (PTPMT1)
7. CDP-DG(i-13:0/i-22:0) + PG(i-13:0/i-13:0) => Cytidine monophosphate + CL(i-13:0/i-13:0/i-13:0/i-22:0); catalysed by Cardiolipin synthase (CRLS1)

Linked pathways
Glycolysis via Dihydroxyacetone phosphate

References
PMID 16678169, PMID 21173190, PMID 22409430, PMID 18238778, PMID 16460752, PMID 24549054, PMID 7772607, PMID 14702039, PMID 17974005